Organism: Homo sapiens
Category: Metabolic

## Description
A triglyceride (TG, triacylglycerol, TAG, or triacylglyceride) is an ester derived from glycerol and three fatty acids. Triglycerides are the main constituents of body fat in humans and other animals, as well as vegetable fat. They are also present in the blood to enable the bidirectional transference of adipose fat and blood glucose from the liver, and are a major component of human skin oils. (Wikipedia) De novo biosynthesis of triglycerides is also known as the phosphatidic acid pathway, and it is mainly associated with the liver and adipose tissue. All membrane-localized enzymes are coloured dark green in the image. First, dihydroxyacetone phosphate (or glycerone phosphate) from glycolysis is used by the cytosolic enzyme glycerol-3-phosphate dehydrogenase [NAD(+)] to synthesize sn-glycerol 3-phosphate. Second, the mitochondrial outer membrane enzyme glycerol-3-phosphate acyltransferase esterifies an acyl-group to the sn-1 position of sn-glycerol 3-phosphate to form 1-acyl-sn-glycerol 3-phosphate (lysophosphatidic acid or LPA). The next three steps are localized to the endoplasmic reticulum membrane. The enzyme 1-acyl-sn-glycerol-3-phosphate acyltransferase converts LPA into phosphatidic acid (1,2-diacyl-sn-glycerol 3-phosphate) by esterifying an acyl-group to the sn-2 position of the glycerol backbone. Next, magnesium-dependent phosphatidate phosphatase catalyzes the conversion of phosphatidic acid into diacylglycerol. Last, the enzyme diacylglycerol O-acyltransferase synthesizes triacylglycerol from diacylglycerol and a fatty acyl-CoA.

## Proteins
Glycerol-3-phosphate acyltransferase 1, mitochondrial (GPAM, Q9HCL2); Glycerol-3-phosphate dehydrogenase [NAD(+)], cytoplasmic (GPD1, P21695); 1-acyl-sn-glycerol-3-phosphate acyltransferase alpha (AGPAT1, Q99943); Diacylglycerol O-acyltransferase 1 (DGAT1, O75907); Phosphatidate phosphatase LPIN1 (LPIN1, Q14693)

## Metabolites
Coenzyme A; DG(18:2(9Z,12Z)/18:4(6Z,9Z,12Z,15Z)/0:0); Dihydroxyacetone phosphate; Eicosapentaenoyl-CoA; Glycerol 3-phosphate; Hydrogen Ion; LPA(18:2(9Z,12Z)/0:0); Linoleoyl-CoA; NAD; NADH; PA(18:2(9Z,12Z)/18:4(6Z,9Z,12Z,15Z)); Phosphate; Stearidonoyl-CoA; TG(18:2(9Z,12Z)/18:4(6Z,9Z,12Z,15Z)/20:5(5Z,8Z,11Z,14Z,17Z)); Water

## Reactions and transport
1. NADH + Dihydroxyacetone phosphate + Hydrogen Ion => NAD + Glycerol 3-phosphate; catalysed by Glycerol-3-phosphate dehydrogenase [NAD(+)], cytoplasmic (GPD1)
2. Linoleoyl-CoA + Glycerol 3-phosphate => Coenzyme A + LPA(18:2(9Z,12Z)/0:0); catalysed by Glycerol-3-phosphate acyltransferase 1, mitochondrial (GPAM)
3. LPA(18:2(9Z,12Z)/0:0) + Stearidonoyl-CoA => Coenzyme A + PA(18:2(9Z,12Z)/18:4(6Z,9Z,12Z,15Z)); catalysed by 1-acyl-sn-glycerol-3-phosphate acyltransferase alpha (AGPAT1)
4. Water + PA(18:2(9Z,12Z)/18:4(6Z,9Z,12Z,15Z)) => DG(18:2(9Z,12Z)/18:4(6Z,9Z,12Z,15Z)/0:0) + Phosphate; catalysed by Phosphatidate phosphatase LPIN1 (LPIN1)
5. DG(18:2(9Z,12Z)/18:4(6Z,9Z,12Z,15Z)/0:0) + Eicosapentaenoyl-CoA => Coenzyme A + TG(18:2(9Z,12Z)/18:4(6Z,9Z,12Z,15Z)/20:5(5Z,8Z,11Z,14Z,17Z)); catalysed by Diacylglycerol O-acyltransferase 1 (DGAT1)

## Linked pathways
Glycolysis via Dihydroxyacetone phosphate

## References
PMID 18238778, PMID 21873652, PMID 16214399, PMID 8944226, PMID 24549054, PMID 7772607, PMID 14702039, PMID 17974005

Pathway: De Novo Triacylglycerol Biosynthesis TG(18:2(9Z,12Z)/18:4(6Z,9Z,12Z,15Z)/20:5(5Z,8Z,11Z,14Z,17Z)) (SMP0024373, PW025248)